Benzoxazinoid biosynthesis in Leifsonia xyli subsp. xyli (strain CTCB07)
Subsystem of Path2Models BMID000000141773, a genome-scale metabolic model of Leifsonia xyli subsp. xyli (strain CTCB07). It holds 1 reaction and 1 gene.
The model assigns no subsystems; reactions are grouped by the KEGG pathway of their KEGG reaction, so a group may be only a fragment of its pathway. Arrows are two-way because the pipeline did not curate directions.

1. (1S,2R)-1-C-(indol-3-yl)glycerol 3-phosphate D-glyceraldehyde-3-phosphate-lyase (MNXR5141_i), EC 4.1.2.8, 4.2.1.20
   indole + D-glyceraldehyde 3-phosphate <=> (1S,2R)-1-C-(indol-3-yl)glycerol 3-phosphate(2-)  (intracellular)
   Genes: Lxx11300